iEC042_1314 (pascalaldo/bigg_models_data): Alternate Carbon source
Organism: an organism or community that the file does not name
3 reactions and 5 genes.
The model file names no subsystems; reactions are grouped by the subsystem or pathway that their identifiers have in BiGG, VMH, KEGG or MetaCyc, so a group may be only a fragment of its pathway.

1. D Galactosamine transport via PEPPyr periplasm
   D Galactosamine [periplasm] + Phosphoenolpyruvate [cytosol] => D Galactosamine 6 phosphate [cytosol] + Pyruvate [cytosol]
   Genes: EC042_3427 and EC042_3432 and EC042_3433 and EC042_3434

2. N Acetyl D Galactosamine 6 phosphate isomerase, EC 3.5.99, 5.3.1.-
   D Galactosamine 6 phosphate + H2O => Ammonium + D Tagatose 6 phosphate  (cytosol)
   Genes: EC042_3435

3. D Galactosamine 6 phosphate isomerase
   N Acetyl D galactosamine 6 phosphate + H2O => D Galactosamine 6 phosphate + Ammonium  (cytosol)
   Genes: EC042_3435